One subsystem of GCF_902374605.1 (pascalaldo/bigg_models_data), a genome-scale metabolic model of an organism or community that the file does not name: 20 reactions and 8 genes.
The model file names no subsystems; reactions are grouped by the subsystem or pathway that their identifiers have in BiGG, VMH, KEGG or MetaCyc, so a group may be only a fragment of its pathway.

- DATP + Uridine -> DADP + H+ + UMP in the cytosol. DATP:uridine 5'-phosphotransferase (EC 2.7.1.48), encoded by CLOINNGCF_902374605_18900.
- DCMP + H2O + H+ -> DUMP + Ammonium in the cytosol. DCMP deaminase (EC 3.5.4.12), encoded by CLOINNGCF_902374605_09465 or CLOINNGCF_902374605_20935.
- DGTP + Uridine -> DGDP + H+ + UMP in the cytosol. DGTP:uridine 5'-phosphotransferase (EC 2.7.1.48), encoded by CLOINNGCF_902374605_18900.
- 5,6-dihydrouracil + H2O -> N-Carbamoyl-beta-alanine + H+ in the cytosol. Dihydropyrimidinase (EC 3.5.2.2), encoded by CLOINNGCF_902374605_19555.
- DTTP + Uridine -> DTDP + H+ + UMP in the cytosol. DTTP:uridine 5'-phosphotransferase (EC 2.7.1.48), encoded by CLOINNGCF_902374605_18900.
- Cytosine + Alpha-D-Ribose 1-phosphate <-> Cytidine + Phosphate in the cytosol. Pyrimidine-nucleoside phosphorylase (cytosine) (EC 2.4.2.2), encoded by CLOINNGCF_902374605_08450.
- Cytidine + DATP -> CMP + DADP + H+ in the cytosol. DATP:cytidine 5'-phosphotransferase (EC 2.7.1.48), encoded by CLOINNGCF_902374605_18900.
- Cytidine + DCTP -> CMP + DCDP + H+ in the cytosol. DCTP:cytidine 5'-phosphotransferase (EC 2.7.1.48), encoded by CLOINNGCF_902374605_18900.
- Cytidine + DGTP -> CMP + DGDP + H+ in the cytosol. DGTP:cytidine 5'-phosphotransferase (EC 2.7.1.48), encoded by CLOINNGCF_902374605_18900.
- Cytidine + DTTP -> CMP + DTDP + H+ in the cytosol. DTTP:cytidine 5'-phosphotransferase (EC 2.7.1.48), encoded by CLOINNGCF_902374605_18900.
- Cytidine + DUTP <-> CMP + DUDP + H+ in the cytosol. DUTP:cytidine 5'-phosphotransferase (EC 2.7.1.48), encoded by CLOINNGCF_902374605_18900.
- Cytidine + ITP -> CMP + H+ + IDP in the cytosol. ITP:cytidine 5'-phosphotransferase (EC 2.7.1.48), encoded by CLOINNGCF_902374605_07275 or CLOINNGCF_902374605_18900.
- H+ + IDP + Phosphoenolpyruvate -> ITP + Pyruvate in the cytosol. Pyruvate kinase(5) (EC 2.7.1.40), encoded by CLOINNGCF_902374605_21780.
- ITP + Uridine -> H+ + IDP + UMP in the cytosol. Uridine kinase (ITP:Uridine) (EC 2.7.1.48), encoded by CLOINNGCF_902374605_07275 or CLOINNGCF_902374605_18900.
- Cytidine + UTP -> CMP + H+ + UDP in the cytosol. UTP:cytidine 5'-phosphotransferase (EC 2.7.1.48), encoded by CLOINNGCF_902374605_18900.
- CTP + Reduced FMN -> DCTP + FMN C17H19N4O9P + H2O in the cytosol. RNTR3_2, encoded by CLOINNGCF_902374605_00200.
- DCTP + Uridine -> DCDP + H+ + UMP in the cytosol. DCTP:uridine 5'-phosphotransferase (EC 2.7.1.48), encoded by CLOINNGCF_902374605_18900.
- Reduced FMN + UTP -> DUTP + FMN C17H19N4O9P + H2O in the cytosol. RNTR4_2, encoded by CLOINNGCF_902374605_00200.
- DUTP + Uridine -> DUDP + H+ + UMP in the cytosol. DUTP:uridine 5'-phosphotransferase (EC 2.7.1.48), encoded by CLOINNGCF_902374605_18900.
- Uridine + UTP -> H+ + UDP + UMP in the cytosol. UTP:uridine 5'-phosphotransferase (EC 2.7.1.48), encoded by CLOINNGCF_902374605_18900.

Subsystem: Pyrimidine metabolism